# Methane metabolism - Rickettsia massiliae AZT80
KEGG pathway rmi00680
Organism: Rickettsia massiliae AZT80 (Prokaryotes > Bacteria > Alphaproteobacteria > Rickettsia)
Derived from the reference map by orthology, which does not show that the pathway is active here.
Class: Metabolism > Energy metabolism

[Reactions]
  Glycine => L-Serine. 5,10-Methylenetetrahydrofolate + Glycine + H2O <=> Tetrahydrofolate + L-Serine (R00945, EC 2.1.2.1). Catalysed by glycine hydroxymethyltransferase: glyA (RMB_02170).
  Oxaloacetate => (S)-Malate. (S)-Malate + NAD+ <=> Oxaloacetate + NADH + H+ (R00342, EC 1.1.1.37). Catalysed by malate dehydrogenase: RMB_05435.
  (2R)-3-Sulfolactate => 3-Sulfopyruvate. (2R)-3-Sulfolactate + NAD+ <=> 3-Sulfopyruvate + NADH + H+ (R07136, EC 1.1.1.37). Catalysed by malate dehydrogenase: RMB_05435.
  L-Serine => 5,10-Methylenetetrahydromethanopterin. L-Serine + 5,6,7,8-Tetrahydromethanopterin <=> 5,10-Methylenetetrahydromethanopterin + Glycine + H2O (R09099, EC 2.1.2.1). Catalysed by glycine hydroxymethyltransferase: glyA.
